AGORA2 Acinetobacter baumannii AB 1594 8: Valine, leucine, and isoleucine metabolism
Organism: Acinetobacter baumannii AB 1594 8
36 reactions and 44 genes.

reaction | equation | compartment | EC | gene rule | PMID
3-hydroxyisobutyryl-CoA hydrolase | (S)-3-Hydroxyisobutyryl-CoA + Water => 3-hydroxy-2-methylpropanoate + Coenzyme A + proton | cytosol | 3.1.2.4 | B743_RS0112975 or B743_RS0101270 | -
3 hydroxyisobutyrate dehydrogenase | 3-hydroxy-2-methylpropanoate + Nicotinamide adenine dinucleotide => 2-methyl-3-oxopropanoate + proton + Nicotinamide adenine dinucleotide - reduced | cytosol | 1.1.1.31 | B743_RS0112995 or (B743_RS0112755 or B743_RS0111250 or B743_RS0118465 or B743_RS0114010 or B743_RS0111320) | -
methylmalonate-semialdehyde dehydrogenase | 2-methyl-3-oxopropanoate + Coenzyme A + Nicotinamide adenine dinucleotide => Carbon dioxide + Nicotinamide adenine dinucleotide - reduced + Propanoyl-CoA | cytosol | 1.2.1.27 | B743_RS0101165 or B743_RS0113000 | -
acyl-CoA dehydrogenase (Isobutiryl-CoA) | 2 isobutyryl-CoA(4-) + O2 => 2 2-Methylprop-2-enoyl-CoA + 2 Water | cytosol | 1.3.8.1 | B743_RS0112985 or B743_RS0118480 or B743_RS0109660 or B743_RS0112760 or B743_RS0118410 | -
2-Methylpropanoyl-coa[c]:(acceptor) 2,3-oxidoreductase | Flavin adenine dinucleotide oxidized + isobutyryl-CoA(4-) <=> 2-Methylprop-2-enoyl-CoA + Flavin adenine dinucleotide reduced | cytosol | 1.3.8.1, 1.3.8.7, 1.3.99.12 | B743_RS0115305 | -
dihydroxy-acid dehydratase (2,3-dihydroxy-3-methylbutanoate) | (R)-2,3-Dihydroxy-3-methylbutanoate => 3-methyl-2-oxobutanoate + Water | cytosol | 4.2.1.9 | 1221247.3.259.peg | -
3-methyl-2-oxobutanoate synthase | 3-Carboxy-3-hydroxy-4-methylpentanoate + Coenzyme A + proton <=> 3-methyl-2-oxobutanoate + Acetyl-CoA + Water | cytosol | 2.3.3.13, 4.1.3.12 | 1221247.3.2023.peg | -
Valine Transaminase | 2-Oxoglutarate + L-valine <=> 3-methyl-2-oxobutanoate + L-glutamate | cytosol | 2.6.1.42, 2.6.1.6 | 1221247.3.2058_18.peg | -
Isoleucine Transaminase | 2-Oxoglutarate + L-isoleucine <=> 3-methyl-2-oxopentanoate + L-glutamate | cytosol | 2.6.1.42 | 1221247.3.2058_18.peg | -
2-oxoisovalerate dehydrogenase (acylating; 3-methyl-2-oxopentanoate) | 3-methyl-2-oxopentanoate + Coenzyme A + Nicotinamide adenine dinucleotide => 2-methylbutanoyl-CoA(4-) + Carbon dioxide + Nicotinamide adenine dinucleotide - reduced | cytosol | 1.2.1.25 | - | -
(S)-2-methylbutanoyl-coa[c]:acceptor 2,3-oxidoreductase | 2-methylbutanoyl-CoA(4-) + Flavin adenine dinucleotide oxidized <=> 2-methylcrotonoyl-CoA(4-) + Flavin adenine dinucleotide reduced | cytosol | 1.3.8.1, 1.3.8.7, 1.3.99.12 | B743_RS0115305 | -
(S)-2-methylbutanoyl-CoA:oxygen 2,3-oxidoreductase | 2 2-methylbutanoyl-CoA(4-) + O2 => 2 2-methylcrotonoyl-CoA(4-) + 2 Water | cytosol | 1.3.8.1 | (B743_RS0102455 or B743_RS0118195 or B743_RS0110555 or B743_RS0102890 or B743_RS0118755) or (B743_RS0118480 or B743_RS0112985 or B743_RS0118410 or B743_RS0112760 or B743_RS0109660) | -
Leucine Transaminase | 2-Oxoglutarate + L-leucine <=> 4-methyl-2-oxopentanoate + L-glutamate | cytosol | 2.6.1.42, 2.6.1.6, 2.6.1.67 | 1221247.3.2058_18.peg | -
2-oxoisovalerate dehydrogenase (acylating; 4-methyl-2-oxopentaoate) | 4-methyl-2-oxopentanoate + Coenzyme A + Nicotinamide adenine dinucleotide <=> Carbon dioxide + Isovaleryl-CoA + Nicotinamide adenine dinucleotide - reduced | cytosol | 1.2.1.25 | - | -
3-Methylbutanoyl-CoA:(acceptor) 2,3-oxidoreductase | Flavin adenine dinucleotide oxidized + Isovaleryl-CoA <=> 3-methylbut-2-enoyl-CoA(4-) + Flavin adenine dinucleotide reduced | cytosol | 1.3.8.4 | B743_RS0118555 | -
Methylcrotonyl-CoA carboxylase | 3-methylbut-2-enoyl-CoA(4-) + ATP + Bicarbonate <=> trans-3-methylglutaconyl-CoA(5-) + ADP + proton + hydrogenphosphate | cytosol | 6.4.1.4 | B743_RS0118540 or (unknown gene and B743_RS0118550) | -
(S)-3-Hydroxy-3-methylglutaryl-CoA hydro-lyase | Hydroxymethylglutaryl-CoA <=> trans-3-methylglutaconyl-CoA(5-) + Water | cytosol | 4.2.1.18 | B743_RS0118545 | -
(2R,3S)-3-methylmalate:NAD+ oxidoreductase | D-erythro-3-Methylmalate + Nicotinamide adenine dinucleotide => 2-Oxobutanoate + Carbon dioxide + Nicotinamide adenine dinucleotide - reduced | cytosol | - | 1221247.3.417.peg | -
(S)-2-Aceto-2-hydroxybutanoate pyruvate-lyase (carboxylating) | 2-Oxobutanoate + Hydroxy ethyl Thiamin diphosphate <=> (S)-2-Aceto-2-hydroxybutanoate + Thiamine diphosphate | cytosol | 2.2.1.6 | 1221247.3.872_7.peg or 1221247.3.873_6.peg | -
(S)-2-Aceto-2-hydroxybutanoate isomerase | (S)-2-Aceto-2-hydroxybutanoate <=> (R)-3-Hydroxy-3-methyl-2-oxopentanoate | cytosol | 1.1.1.86, 5.4.99.3 | B743_RS0104575 | -
(R)-2,3-Dihydroxy-3-methylpentanoate:NADP+ oxidoreductase | (R)-2,3-Dihydroxy-3-methylpentanoate + Nicotinamide adenine dinucleotide phosphate <=> (R)-3-Hydroxy-3-methyl-2-oxopentanoate + proton + Nicotinamide adenine dinucleotide phosphate - reduced | cytosol | 1.1.1.86 | B743_RS0104575 | -
ketol-acid reductoisomerase (2-Acetolactate) | (S)-2-Aceto-2-hydroxybutanoate + proton + Nicotinamide adenine dinucleotide phosphate - reduced <=> (R)-2,3-Dihydroxy-3-methylpentanoate + Nicotinamide adenine dinucleotide phosphate | cytosol | 1.1.1.86 | 1221247.3.871.peg | -
Dihydroxy-acid dehydratase (2,3-dihydroxy-3-methylpentanoate) | (R)-2,3-Dihydroxy-3-methylpentanoate => 3-methyl-2-oxopentanoate + Water | cytosol | 4.2.1.9 | 1221247.3.259.peg | -
pyruvatethiamin diphosphate acetaldehydetransferase | proton + Pyruvate + Thiamine diphosphate => Carbon dioxide + Hydroxy ethyl Thiamin diphosphate | cytosol | 2.2.1.6 | B743_RS0104940 or (B743_RS0104580 and B743_RS0104585) or B743_RS0106920 | -
2-Acetolactate pyruvate-lyase (carboxylating) | (S)-2-Acetolactate + Thiamine diphosphate <=> Hydroxy ethyl Thiamin diphosphate + Pyruvate | cytosol | 2.2.1.6 | 1221247.3.872_7.peg or 1221247.3.873_6.peg | -
Lipoamide synthase | S-Acetyldihydrolipoamide + Thiamine diphosphate => Hydroxy ethyl Thiamin diphosphate + lipoamide | cytosol | 1.2.4.1 | B743_RS0106920 | -
3-isopropylmalate dehydrogenase (EC 1.1.1.85) | 3-Carboxy-2-hydroxy-4-methylpentanoate + Nicotinamide adenine dinucleotide <=> 3-Carboxy-4-methyl-2-oxopentanoate + proton + Nicotinamide adenine dinucleotide - reduced | cytosol | 1.1.1.85 | 1221247.3.417.peg | -
2-Oxo-4-methyl-3-carboxypentanoate decarboxylation | 3-Carboxy-4-methyl-2-oxopentanoate + proton => 4-methyl-2-oxopentanoate + Carbon dioxide | cytosol | 1.1.1.85 | - | -
3-isopropylmalate dehydratase | 3-Carboxy-2-hydroxy-4-methylpentanoate <=> 2-Isopropylmaleate + Water | cytosol | 4.2.1.33 | 1221247.3.414_15.peg or 1221247.3.415_16.peg | -
2-isopropylmalate hydratase | 2-Isopropylmaleate + Water <=> 3-Carboxy-3-hydroxy-4-methylpentanoate | cytosol | 4.2.1.33 | 1221247.3.414_15.peg or 1221247.3.415_16.peg | -
ketol-acid reductoisomerase (2,3-dihydroxy-3-methylbutanoate) | (R)-2,3-Dihydroxy-3-methylbutanoate + Nicotinamide adenine dinucleotide phosphate <=> (S)-2-Acetolactate + proton + Nicotinamide adenine dinucleotide phosphate - reduced | cytosol | 1.1.1.86 | 1221247.3.871.peg | -
(S)-2-Acetolactate isomerase | (S)-2-Acetolactate <=> 2-Oxo-3-hydroxyisovalerate | cytosol | 5.4.99.3, 1.1.1.86 | 1221247.3.871.peg | -
ketol-acid reductoisomerase (2,3-dihydroxy-3-methylbutanoate) | (R)-2,3-Dihydroxy-3-methylbutanoate + Nicotinamide adenine dinucleotide phosphate <=> 2-Oxo-3-hydroxyisovalerate + proton + Nicotinamide adenine dinucleotide phosphate - reduced | cytosol | 1.1.1.86 | 1221247.3.871.peg | -
2-Methylacetyl-CoA thiolase | 2-methylacetoacetyl-CoA(4-) + Coenzyme A => Acetyl-CoA + Propanoyl-CoA | cytosol | 2.3.1.16 | B743_RS0103865 or B743_RS0111255 or B743_RS0116165 or B743_RS0111300 or B743_RS0111315 | -
methylmalonate-semialdehyde dehydrogenase (malonic semialdehyde) | Coenzyme A + 3-oxopropanoate + Nicotinamide adenine dinucleotide => Acetyl-CoA + Carbon dioxide + Nicotinamide adenine dinucleotide - reduced | cytosol | 1.2.1.27 | B743_RS0101165 or B743_RS0113000 | -
3-oxoacid CoA-transferase (Succinyl-CoA: acetoacetate) | Acetoacetate + Succinyl-CoA => Acetoacetyl-CoA + Succinate | cytosol | 2.8.3.5 | - | -